Generic genome-scale metabolic model of Homo sapiens (QuantitativeBiology/ai-hackathon-humangem): Tyrosine metabolism
Organism: Homo sapiens
77 reactions and 50 genes.

1. Tyrosinase (MAR01816), EC 1.14.18.-
   5,6-dihydroxyindole-2-carboxylate -> Melanin  (cytosol)
   Genes: TYRP1
   Evidence: PMID 9434945

2. Steryl-Sulfatase (MAR02536), EC 3.1.6.2
   3,3-diiodo-L-thyronine-4-O-sulfate + H2O <-> 3,3-diiodo-L-thyronine + H+ + sulfate  (Golgi apparatus)
   Genes: STS
   Evidence: PMID 11861502, 2765556, 3988241, 7263841, 8767510

3. Steryl-Sulfatase (MAR02539), EC 3.1.6.2
   3,5-diiodo-L-thyronine-4-O-sulfate + H2O <-> 3,5-diiodo-L-thyronine + H+ + sulfate  (Golgi apparatus)
   Genes: STS
   Evidence: PMID 11861502, 2765556, 3988241, 7263841, 8767510

4. Steryl-Sulfatase (MAR02595), EC 3.1.6.2
   3-monoiodo-L-thyronine-4-O-sulfate + H2O <-> 3-monoiodo-L-thyronine + H+ + sulfate  (Golgi apparatus)
   Genes: STS
   Evidence: PMID 11861502, 2765556, 3988241, 7263841, 8767510

5. Steryl-Sulfatase (MAR02538), EC 3.1.6.2
   3,3-diiodo-L-thyronine-4-O-sulfate + H2O <-> 3,3-diiodo-L-thyronine + H+ + sulfate  (endoplasmic reticulum)
   Genes: STS
   Evidence: PMID 11861502, 2765556, 3988241, 7263841, 8767510

6. Steryl-Sulfatase (MAR02589), EC 3.1.6.2
   3,5-diiodo-L-thyronine-4-O-sulfate + H2O <-> 3,5-diiodo-L-thyronine + H+ + sulfate  (endoplasmic reticulum)
   Genes: STS
   Evidence: PMID 11861502, 2765556, 3988241, 7263841, 8767510

7. Steryl-Sulfatase (MAR02597), EC 3.1.6.2
   3-monoiodo-L-thyronine-4-O-sulfate + H2O <-> 3-monoiodo-L-thyronine + H+ + sulfate  (endoplasmic reticulum)
   Genes: STS
   Evidence: PMID 11861502, 2765556, 3988241, 7263841, 8767510

8. Glucuronosyltransferase (MAR02615), EC 2.4.1.17
   UDP-glucuronate + 3,5,3,5-Tetraiodothyroacetate -> H+ + UDP + 3,5,3,5-Tetraiodothyroacetate-Beta-D-Glucuronoside  (cytosol)
   Genes: UGT1A1
   Evidence: PMID 3090812, 7364927, 8070342, 9633995

9. Glucuronosyltransferase (MAR02617), EC 2.4.1.17
   UDP-glucuronate + 3,5,3,5-Tetraiodothyroacetate -> H+ + UDP + 3,5,3,5-Tetraiodothyroacetate-Beta-D-Glucuronoside  (endoplasmic reticulum)
   Genes: UGT2B10 or UGT2B28 or UGT2B4 or UGT1A6 or UGT2B7 or UGT2B15 or UGT2B17 or UGT2B11 or UGT1A5 or UGT1A9 or UGT1A1 or UGT1A10 or UGT1A3 or UGT1A7 or UGT1A4
   Evidence: PMID 3090812, 7364927, 8070342, 9633995

10. Glucuronosyltransferase (MAR02619), EC 2.4.1.17
   UDP-glucuronate + 3,3,5-Triiodothyroacetate -> H+ + UDP + 3,3,5-Triiodothyroacetate-Beta-D-Glucuronoside  (cytosol)
   Genes: UGT1A1
   Evidence: PMID 2229315, 8070342, 9633995

11. Glucuronosyltransferase (MAR02627), EC 2.4.1.17
   UDP-glucuronate + 3,3,5-Triiodothyroacetate -> H+ + UDP + 3,3,5-Triiodothyroacetate-Beta-D-Glucuronoside  (endoplasmic reticulum)
   Genes: UGT2B10 or UGT2B28 or UGT2B4 or UGT1A6 or UGT2B7 or UGT2B15 or UGT2B17 or UGT2B11 or UGT1A5 or UGT1A9 or UGT1A1 or UGT1A10 or UGT1A3 or UGT1A7 or UGT1A4
   Evidence: PMID 2229315, 8070342, 9633995

12. Glucuronosyltransferase (MAR02628), EC 2.4.1.17
   UDP-glucuronate + 3,5,3-Triiodothyroacetate -> H+ + UDP + 3,5,3-Triiodothyroacetate-Beta-D-Glucuronoside  (cytosol)
   Genes: UGT1A1
   Evidence: PMID 2229315, 8070342, 9633995

13. Glucuronosyltransferase (MAR02631), EC 2.4.1.17
   UDP-glucuronate + 3,5,3-Triiodothyroacetate -> H+ + UDP + 3,5,3-Triiodothyroacetate-Beta-D-Glucuronoside  (endoplasmic reticulum)
   Genes: UGT2B10 or UGT2B28 or UGT2B4 or UGT1A6 or UGT2B7 or UGT2B15 or UGT2B17 or UGT2B11 or UGT1A5 or UGT1A9 or UGT1A1 or UGT1A10 or UGT1A3 or UGT1A7 or UGT1A4
   Evidence: PMID 2229315, 8070342, 9633995

14. Glucuronosyltransferase (MAR02632), EC 2.4.1.17
   UDP-glucuronate + 3,5-Diiodothyroacetate -> H+ + UDP + 3,5-Diiodothyroacetate-Beta-D-Glucuronoside  (cytosol)
   Genes: UGT1A1
   Evidence: PMID 2627761, 7410532, 8070342, 9633995

15. Glucuronosyltransferase (MAR02637), EC 2.4.1.17
   UDP-glucuronate + 3,5-Diiodothyroacetate -> H+ + UDP + 3,5-Diiodothyroacetate-Beta-D-Glucuronoside  (endoplasmic reticulum)
   Genes: UGT2B10 or UGT2B28 or UGT2B4 or UGT1A6 or UGT2B7 or UGT2B15 or UGT2B17 or UGT2B11 or UGT1A5 or UGT1A9 or UGT1A1 or UGT1A10 or UGT1A3 or UGT1A7 or UGT1A4
   Evidence: PMID 2627761, 7410532, 8070342, 9633995

16. Glutathione Transferase (MAR02995), EC 2.5.1.18
   GSH + L-dopaquinone <-> 5-S-glutathionyl-L-dopa  (peroxisome)
   Genes: GSTK1
   Evidence: PMID 10903891

17. Glutathione Transferase (MAR03154), EC 2.5.1.18
   adrenochrome + GSH <-> 5-S-glutathionyl-adrenochrome hydroquinone  (peroxisome)
   Genes: GSTK1
   Evidence: PMID 9038184, 9164836

18. Glutathione Transferase (MAR03155), EC 2.5.1.18
   GSH + noradrenochrome <-> 5-S-glutathionyl-noradrenochrome hydroquinone  (peroxisome)
   Genes: GSTK1
   Evidence: PMID 9038184, 9164836

19. Glutathione Transferase (MAR03159), EC 2.5.1.18
   GSH + L-dopachrome <-> 5-S-glutathionyl-dopachrome hydroquinone  (peroxisome)
   Genes: GSTK1
   Evidence: PMID 10903891

20. Peroxidase (MAR03391), EC 1.11.1.7
   dopamine + H2O2 -> dopamine-O-quinone + 2 H2O  (lysosome)
   Genes: MPO
   Evidence: PMID 9164836

21. Peroxidase (MAR03392), EC 1.11.1.7
   dopamine + H2O2 -> dopamine-O-quinone + 2 H2O  (peroxisome)
   Evidence: PMID 9164836

22. Glutathione Transferase (MAR03046), EC 2.5.1.18
   dopamine-O-quinone + GSH <-> 5-S-glutathionyl-dopamine  (peroxisome)
   Genes: GSTK1
   Evidence: PMID 10903891, 9164836

23. Tyrosinase (MAR03613), EC 1.14.18.1
   hordenine + O2 -> H2O + N,N-dimethyldopaminequinone  (Golgi apparatus)
   Genes: TYR
   Evidence: PMID 10620346

24. Tyrosinase (MAR03614), EC 1.14.18.1
   hordenine + O2 -> H2O + N,N-dimethyldopaminequinone  (lysosome)
   Genes: TYR
   Evidence: PMID 10620346

25. Methionine Synthase (MAR04015), EC 2.1.1.13
   noradrenaline -> 5 H+ + noradrenochrome  (endoplasmic reticulum)

26. L-phenylalanine carboxy-lyase (phenylethylamine-forming) (MAR04681), EC 4.1.1.28
   H+ + phenylalanine -> CO2 + phenethylamine  (cytosol)
   Genes: DDC

27. Phenethylamine:oxygen oxidoreductase (deaminating) (MAR04682), EC 1.4.3.4, 1.4.3.21
   H2O + O2 + phenethylamine -> H+ + H2O2 + NH3 + phenylacetaldehyde  (cytosol)
   Genes: AOC1 or MAOB or AOC3 or AOC2 or MAOA

28. Phenylacetaldehyde:NAD+ oxidoreductase (MAR04683), EC 1.2.1.5, 1.2.1.39
   H2O + NAD+ + phenylacetaldehyde -> 2 H+ + NADH + phenylacetate  (cytosol)
   Genes: ALDH3B1 or ALDH3A1 or ALDH3B2
   Evidence: PMID 15230339

29. Aldehyde:NADP+ oxidoreductase (MAR04686), EC 1.2.1.5
   2 H+ + NADPH + phenylacetate <-> H2O + NADP+ + phenylacetaldehyde  (cytosol)
   Genes: ALDH3B1 or ALDH3A1 or ALDH3B2
   Evidence: PMID 17379813, 18621017

30. Formation of Tyraminium (MAR11224)
   H+ + NADPH + O2 + phenethylamine -> H2O + NADP+ + tyramine  (cytosol)
   Evidence: PMID 23683503

31. aryl sulfotransferase (PAPS) (MAR08535), EC 2.8.2.1
   PAPS + tyramine -> H+ + PAP + tyramine-O-sulfate  (cytosol)
   Genes: SULT1A1 or SULT1A2 or SULT1A4 or SULT1A3

32. Formation of Dopamine (MAR11225)
   H+ + NADPH + O2 + tyramine -> dopamine + H2O + NADP+  (cytosol)
   Evidence: PMID 23683503

33. aryl sulfotransferase (dopamine) (MAR07689), EC 2.8.2.1
   dopamine + PAPS -> dopamine-3-O-sulfate + H+ + PAP  (cytosol)
   Genes: SULT1A1 or SULT1A2 or SULT1A4 or SULT1A3

34. Dopamine 4-O-Sulfotransferase (MAR12001), EC 2.8.2.1
   dopamine + PAPS -> H+ + PAP + Dopamine 4-O-Sulphate  (cytosol)
   Genes: SULT1A1 or SULT1A3
   Evidence: PMID 23683503

35. Dopamine 4-O-Glucuronidation (MAR12002), EC 2.4.1.17
   dopamine + UDP-glucuronate -> H+ + UDP + Dopamine-4-O-Glucuronide  (cytosol)
   Evidence: PMID 19116261

36. Dopamine 3-O-Glucuronidation (MAR12003), EC 2.4.1.17
   dopamine + UDP-glucuronate -> H+ + UDP + Dopamine-3-O-Glucuronide  (cytosol)
   Evidence: PMID 23683503

37. Tyrosinase: Dopamine Oxidation (MAR12004), EC 1.14.18.1
   2 dopamine + O2 -> 2 dopamine-O-quinone + 2 H2O  (cytosol)
   Genes: TYR
   Evidence: PMID 10563835

38. Dopamine-O-Quinone Oxidase (MAR12017)
   dopamine-O-quinone + H2O2 -> H2O + 6-Hydroxydopamine-Quinone  (cytosol)
   Evidence: PMID 10563835

39. Dopamine-O-Quinone Cysteine Addition (MAR12018)
   cysteine + dopamine-O-quinone -> 5-S-Cysteinyldopamine  (cytosol)
   Evidence: PMID 14985818, 9952424

40. homogentisate hydroxylation (MAR04702), EC 4.1.1.-
   homogentisate + NADPH + O2 -> CO2 + gentisate aldehyde + H2O + NADP+  (cytosol)

41. Gentisate aldehyde:NAD+ oxidoreductase (MAR04703), EC 1.2.1.29
   gentisate aldehyde + H2O + NAD+ -> 2,5-dihydroxybenzoate + 2 H+ + NADH  (cytosol)
   Genes: AOX1
   Evidence: PMID 11569919, 16143537

42. aldehyde oxidase (gentisate aldehyde) (MAR04704), EC 1.2.3.1
   gentisate aldehyde + H2O + O2 -> 2,5-dihydroxybenzoate + H+ + H2O2  (cytosol)
   Genes: AOX1
   Evidence: PMID 11569919, 16143537

43. NADPH:oxygen oxidoreductase (MAR07701), EC 1.11.1.-, 1.6.3.1
   H+ + NADPH + O2 -> H2O2 + NADP+  (cytosol)
   Genes: DUOX1 or DUOX2

44. sulfotransferase (noradrenaline) (MAR08094), EC 2.8.2.1
   noradrenaline + PAPS -> H+ + norepinephrine sulfate + PAP  (cytosol)
   Genes: SULT1A3

45. methylamine:oxygen oxidoreductase (deaminating) (copper-containing) (MAR08529), EC 1.4.3.21, 1.4.3.22
   H2O + methylamine + O2 -> formaldehyde + H+ + H2O2 + NH3  (cytosol)
   Genes: AOC1 or AOC3 or AOC2
   Evidence: PMID 11136547, 14715500, 9131641

46. S-(hydroxymethyl)glutathione formaldehyde-lyase (glutathione-forming) (MAR03935), EC 4.4.1.22
   formaldehyde + GSH <-> hydroxymethylglutathione  (cytosol)

47. alcohol dehydrogenase (formaldehyde) (MAR08530), EC 1.1.1.1
   formaldehyde + GSH + NAD+ <-> formylglutathione + H+ + NADH  (cytosol)
   Genes: ADHFE1 or ADH6 or ADH1A or ADH7 or ADH5 or ADH1C

48. aryl sulfotransferase (PAPS) (MAR08534), EC 2.8.2.1
   PAPS + triiodothyronine -> 3,5,3-triiodothyronine-4-sulfate + H+ + PAP  (cytosol)
   Genes: SULT1A1 or SULT1A2 or SULT1A4 or SULT1A3

49. L-tyrosine,tetrahydrobiopterin:oxygen oxidoreductase(3-hydroxylating) (MAR08537), EC 1.14.16.2
   O2 + tetrahydrobiopterin + tyrosine -> 4alpha-hydroxytetrahydrobiopterin + L-dopa  (cytosol)
   Genes: TH

50. 3,4-dihydroxy-L-phenylalanine:oxygen oxidoreductase (MAR08542), EC 1.14.18.1
   2 L-dopa + O2 -> 2 H2O + 2 L-dopaquinone  (cytosol)
   Genes: TYR

51. 1,2-benzenediol:oxygen oxidoreductase (MAR08541), EC 1.14.18.1
   O2 + 2 tyrosine -> 2 L-dopa  (cytosol)
   Genes: TYR

52. tyrosinase (4-coumarate) (MAR08630), EC 1.14.18.1
   2 4-coumarate + O2 -> 2 caffeate  (cytosol)

53. Acetylation of Tyrosine (MAR11458), EC 2.3.1.1
   acetyl-CoA + tyrosine -> CoA + H+ + N-Acetyl-Tyrosine  (mitochondria)
   Evidence: PMID 7705801, 2507878, 11005799

54. Alternative Route for Formation of Succinylacetone, from Fumarylacetoacetate (MAR11462)
   fumarylacetoacetate + H+ + NADH -> NAD+ + Succinyl-Acetoacetate  (cytosol)
   Evidence: PMID 270706, 8790725, 12052898, 16448836, 7246125, 8776026

55. Alternative Route for Formation of Succinylacetone, from Succinyl-Acetoacetate (MAR11464)
   H+ + Succinyl-Acetoacetate -> CO2 + Succinylacetone  (cytosol)
   Evidence: PMID 270706, 8790725, 12052898, 16448836, 7246125, 8776026

56. Alternative Route for Formation of Succinylacetone, from Maleylacetoacetate (MAR11463)
   4-maleylacetoacetate + H+ + NADH -> NAD+ + Succinyl-Acetoacetate  (cytosol)
   Evidence: PMID 270706, 8790725, 12052898, 16448836, 7246125, 8776026

57. Formation of vanilpyruvic acid from Vanilalanine (MAR11467), EC 2.6.1.2
   3-O-methyldopa + AKG <-> glutamate + vanilpyruvic acid  (cytosol)
   Genes: GPT2 or GPT

58. Formation of Vanil-Lactate (MAR11468)
   H+ + NADH + vanilpyruvic acid <-> NAD+ + Vanil-Lactate  (cytosol)

59. Acetylation of 3-Methoxy-Tyrosine (MAR11470)
   3-O-methyldopa + acetyl-CoA -> CoA + H+ + N-Acetylvanilalanine  (mitochondria)

60. 3, 4-Dihydroxyphenylethanol:NADP+ Reductase (MAR12005), EC 1.1.1.2
   3,4-dihydroxyphenylacetaldehyde + H+ + NADPH -> NADP+ + 3,4-Dihydroxyphenylethanol  (cytosol)
   Genes: AKR1A1
   Evidence: PMID 10797558

61. Gamma-Glutamyltransferase (MAR12014), EC 2.3.2.2
   5-S-glutathionyl-L-dopa + H2O <-> glutamate + 5-S-Cysteinylglycine Dopa  (extracellular)
   Genes: GGT5
   Evidence: PMID 9195564

62. Cysteinylglycine Dipeptidase (MAR12015)
   H2O + 5-S-Cysteinylglycine Dopa -> 5-S-cysteinyldopa + glycine  (extracellular)
   Evidence: PMID 9195564

63. L-dopachrome reduction (MAR03599)
   H+ + L-dopachrome + NADH <-> 2-carboxy-2,3-dihydro-5,6-dihydroxyindole + NAD+  (cytosol)
   Evidence: PMID 11744399

64. tyrosinase (2-carboxy-2,3-dihydro-5,6-dihydroxyindole) (MAR08533), EC 1.14.18.1
   2 2-carboxy-2,3-dihydro-5,6-dihydroxyindole + O2 -> 2 H2O + 2 L-dopachrome  (cytosol)
   Genes: TYR

65. L-Dopachrome Decarboxylation (MAR12012)
   H+ + L-dopachrome -> CO2 + 5,6-dihydroxyindole  (cytosol)
   Evidence: PMID 23683503

66. Tyrosinase: 5, 6-Dihydroxyindole Oxygen Oxidoreductase (MAR12024), EC 1.14.18.1
   2 5,6-dihydroxyindole + O2 -> 2 H2O + 2 indole-5,6-quinone  (cytosol)
   Genes: TYR
   Evidence: PMID 24548101

67. 5,6-dihydroxyindole-2-carboxylate to eumelanin conversion (MAR08540)
   5,6-dihydroxyindole-2-carboxylate + O2 + indole-5,6-quinone -> H2O + eumelanin  (cytosol)

68. Phenylacetaldehyde:NAD+ oxidoreductase (MAR04685), EC 1.2.1.5, 1.2.1.39
   H2O + NAD+ + phenylacetaldehyde -> 2 H+ + NADH + phenylacetate  (mitochondria)
   Genes: ALDH3B1 or ALDH3A1 or ALDH3B2
   Evidence: PMID 15230339

69. Aldehyde:NADP+ oxidoreductase (MAR04687), EC 1.2.1.5
   2 H+ + NADPH + phenylacetate <-> H2O + NADP+ + phenylacetaldehyde  (mitochondria)
   Genes: ALDH3B1 or ALDH3A1 or ALDH3B2
   Evidence: PMID 17379813, 18621017

70. thyroid peroxidase (iodine) (MAR06793), EC 1.11.1.8
   iodine + tyrosine -> 3-iodo-L-tyrosine + H+ + iodide  (cytosol)
   Genes: TPO

71. thyroid peroxidase (3-iodo-L-tyrosine) (MAR06794), EC 1.11.1.8
   3-iodo-L-tyrosine + iodine -> 3,5-diiodo-L-tyrosine + H+ + iodide  (cytosol)
   Genes: TPO

72. iodide:hydrogen-peroxide oxidoreductase (MAR06988), EC 1.11.1.8
   2 H+ + H2O2 + 2 iodide -> 2 H2O + iodine  (cytosol)
   Genes: TPO

73. Leukoaminochrome Autoxidation (MAR12019)
   leukoaminochrome + O2 -> H2O2 + 2,3-Dihydro-1H-Indole-5,6-Dione  (cytosol)
   Evidence: PMID 22966478

74. Dt-Diaphorase: NADP Quinone Oxireductase (MAR12020), EC 1.6.5.2
   H+ + 2,3-Dihydro-1H-Indole-5,6-Dione + NADPH -> leukoaminochrome + NADP+  (cytosol)
   Genes: NQO1
   Evidence: PMID 22966478

75. Dt-Diaphorase: NAD Quinone Oxireductase (MAR12021), EC 1.6.5.2
   H+ + 2,3-Dihydro-1H-Indole-5,6-Dione + NADH -> leukoaminochrome + NAD+  (cytosol)
   Genes: NQO1
   Evidence: PMID 22966478

76. aminochrome tautomerisation to 5,6-dihydroxyindole (MAR12022)
   2,3-Dihydro-1H-Indole-5,6-Dione -> 5,6-dihydroxyindole  (cytosol)
   Evidence: PMID 17395592
   Note: Non-enzymatic rearrangement of aminochrome (dopaminochrome) to 5,6-dihydroxyindole (PMID:17395592); RHEA:70199 is catalysed only by an insect enzyme (Drosophila yellow-h).

77. 2, 3-Dihydro-1H-Indole-5, 6-Dione Glutathione Conjugation (MAR12023), EC 2.5.1.18
   GSH + 2,3-Dihydro-1H-Indole-5,6-Dione <-> 5-S-glutathionyl-aminochrome reduced  (cytosol)
   Genes: GSTM2
   Evidence: PMID 24548101